L-threonine degradation I in an organism or community that the file does not name
Subsystem of C_comes_ATCC27758 (cumbof/muODE), a genome-scale metabolic model of an organism or community that the file does not name. It holds 9 reactions and 4 genes.

1. L-serine ammonia-lyase, EC 4.3.1.19
   L-Serine → Pyruvate + NH3  (cytosol)
   Genes: NZ_DS499536_1_2
   KEGG R00220, R00223; MetaNetX MNXR104339

2. ATP:acetate phosphotransferase, EC 2.7.2.1
   ATP + Acetate ⇌ ADP + Acetylphosphate  (cytosol)
   Genes: NZ_DS499513_1_65
   KEGG R00315; MetaNetX MNXR95269

3. L-threonine ammonia-lyase (2-oxobutanoate-forming), EC 4.3.1.19
   L-Threonine → NH3 + 2-Oxobutyrate  (cytosol)
   Genes: NZ_DS499536_1_2
   KEGG R00996; MetaNetX MNXR104714

4. propanoyl-CoA:formate C-propanoyltransferase, EC 2.3.1.-, 2.3.1.54
   CoA + 2-Oxobutyrate → Formate + Propionyl-CoA  (cytosol)
   Genes: NZ_DS499539_1_34
   KEGG R06987; MetaNetX MNXR102135

5. propanoyl-CoA:phosphate propanoyltransferase, EC 2.3.1.222
   Phosphate + Propionyl-CoA ⇌ CoA + Propionyl phosphate  (cytosol)
   Genes: NZ_DS499548_1_100
   KEGG R00921; MetaNetX MNXR102416

6. ATP:propanoate phosphotransferase, EC 2.7.2.15, 2.7.2.1
   ATP + Propionate ⇌ ADP + Propionyl phosphate  (cytosol)
   Genes: NZ_DS499513_1_65
   KEGG R01353; MetaNetX MNXR106946

7. ATP:butanoate 1-phosphotransferase, EC 2.7.2.7, 2.7.2.1, 2.7.2.15, 2.7.2.14
   ATP + Butyrate ⇌ ADP + Butanoylphosphate  (cytosol)
   KEGG R01688; MetaNetX MNXR107122

8. ATP:branched-chain-fatty-acid 1-phosphotransferase, EC 2.7.2.7, 2.7.2.1, 2.7.2.15, 2.7.2.14
   H+ + ATP + Isobutyrate ⇌ ADP + 2-Methylpropionyl phosphate  (cytosol)
   KEGG R04002; MetaNetX MNXR108581

9. 2-iminopropanoate deaminase, EC 3.5.99.10
   H2O + 2-iminiopropanoate → Pyruvate + NH3  (cytosol)

Genes: NZ_DS499536_1_2, NZ_DS499513_1_65, NZ_DS499548_1_100, NZ_DS499539_1_34